Pathway: 2-Oxocarboxylic acid metabolism - Gordonia iterans
KEGG pathway git01210
Organism: Gordonia iterans (Prokaryotes > Bacteria > Actinomycetota > Gordonia)
The steps and any description are KEGG's general ones. This genome's genes are matched to them by orthology.
Class: Pathway map

2-Oxocarboxylic acids, also called 2-oxo acids and alpha-keto acids, are the most elementary set of metabolites that includes pyruvate (2-oxopropanoate), 2-oxobutanoate, oxaloacetate (2-oxosuccinate) and 2-oxoglutarate. This diagram illustrates the architecture of chain extension and modification reaction modules for 2-oxocarboxylic acids. The chain extension module RM001 is a tricarboxylic pathway where acetyl-CoA derived carbon is used to extend the chain length by one. The chain modification modules RM002 (including RM032) and RM033, together with a reductive amination step (RC00006 or RC00036), generate basic and branched-chain amino acids, respectively. The modification module RM030 is used in the biosynthesis of glucosinolates, a class of plant secondary metabolites, for conversion to oxime followed by addition of thio-glucose moiety. Furthermore, the chain extension from 2-oxoadipate to 2-oxosuberate is followed by coenzyme B biosynthesis in methonogenic archaea.

[Citrate cycle, first carbon oxidation, oxaloacetate => 2-oxoglutarate (module M00010, complete in this genome)]
Step 1: Oxaloacetate + Acetyl-CoA => Citrate. Citrate + CoA <=> Acetyl-CoA + H2O + Oxaloacetate (R00351, EC 2.3.3.1, 2.3.3.5). Catalysed by citrate synthase: C6V83_04830, C6V83_07100.
Step 2: Citrate => Isocitrate. Citrate <=> cis-Aconitate + H2O (R01325, EC 4.2.1.3). Catalysed by aconitate hydratase: acnA (C6V83_10685). Then: Isocitrate <=> cis-Aconitate + H2O (R01900, EC 4.2.1.3). Catalysed by aconitate hydratase: acnA. Alternatively: Citrate <=> Isocitrate (R01324, EC 4.2.1.3). Catalysed by aconitate hydratase: acnA.
Step 3: Isocitrate => 2-Oxoglutarate. Isocitrate + NADP+ <=> Oxalosuccinate + NADPH + H+ (R01899, EC 1.1.1.42). Catalysed by isocitrate dehydrogenase: C6V83_14920. Then: Oxalosuccinate <=> 2-Oxoglutarate + CO2 (R00268, EC 1.1.1.42). Catalysed by isocitrate dehydrogenase: C6V83_14920. Alternatively: Isocitrate + NADP+ <=> 2-Oxoglutarate + CO2 + NADPH + H+ (R00267, EC 1.1.1.42). Catalysed by isocitrate dehydrogenase: C6V83_14920.

[Ornithine biosynthesis, glutamate => ornithine (module M00028, complete in this genome)]
Step 1: L-Glutamate => N-Acetyl-L-glutamate. Acetyl-CoA + L-Glutamate <=> CoA + N-Acetyl-L-glutamate (R00259, EC 2.3.1.1). Catalysed by amino-acid N-acetyltransferase: C6V83_09485; glutamate N-acetyltransferase / amino-acid N-acetyltransferase: C6V83_12125.
Step 2: N-Acetyl-L-glutamate => N-Acetyl-L-glutamate 5-phosphate. ATP + N-Acetyl-L-glutamate <=> ADP + N-Acetyl-L-glutamate 5-phosphate (R02649, EC 2.7.2.8). Catalysed by acetylglutamate kinase: argB (C6V83_12120).
Step 3: N-Acetyl-L-glutamate 5-phosphate => N-Acetyl-L-glutamate 5-semialdehyde. N-Acetyl-L-glutamate 5-semialdehyde + Orthophosphate + NADP+ <=> N-Acetyl-L-glutamate 5-phosphate + NADPH + H+ (R03443, EC 1.2.1.38). Catalysed by N-acetyl-gamma-glutamyl-phosphate reductase: C6V83_12130.
Step 4: N-Acetyl-L-glutamate 5-semialdehyde => N-Acetylornithine. N-Acetylornithine + 2-Oxoglutarate <=> N-Acetyl-L-glutamate 5-semialdehyde + L-Glutamate (R02283, EC 2.6.1.11). Catalysed by acetylornithine/N-succinyldiaminopimelate aminotransferase: C6V83_12115.
Step 5: N-Acetylornithine => L-Ornithine. N-Acetylornithine + L-Glutamate <=> L-Ornithine + N-Acetyl-L-glutamate (R02282, EC 2.3.1.35). Catalysed by glutamate N-acetyltransferase / amino-acid N-acetyltransferase: C6V83_12125.

[Leucine biosynthesis, 2-oxoisovalerate => 2-oxoisocaproate (module M00432, complete in this genome)]
Step 1: 3-Methyl-2-oxobutanoic acid + Acetyl-CoA => alpha-Isopropylmalate. alpha-Isopropylmalate + CoA <=> Acetyl-CoA + 3-Methyl-2-oxobutanoic acid + H2O (R01213, EC 2.3.3.13). Catalysed by 2-isopropylmalate synthase: leuA (C6V83_02755), C6V83_03440.
Step 2: alpha-Isopropylmalate => (2R,3S)-3-Isopropylmalate. alpha-Isopropylmalate <=> 2-Isopropylmaleate + H2O (R03968, EC 4.2.1.33). Catalysed by 3-isopropylmalate/(R)-2-methylmalate dehydratase large subunit: leuC (C6V83_14125); 3-isopropylmalate/(R)-2-methylmalate dehydratase small subunit: leuD (C6V83_14120). Then: (2R,3S)-3-Isopropylmalate <=> 2-Isopropylmaleate + H2O (R04001, EC 4.2.1.33). Catalysed by 3-isopropylmalate/(R)-2-methylmalate dehydratase large subunit: leuC; 3-isopropylmalate/(R)-2-methylmalate dehydratase small subunit: leuD.
Step 3: (2R,3S)-3-Isopropylmalate => 4-Methyl-2-oxopentanoate. (2R,3S)-3-Isopropylmalate + NAD+ <=> (2S)-2-Isopropyl-3-oxosuccinate + NADH + H+ (R04426, EC 1.1.1.85). Catalysed by 3-isopropylmalate dehydrogenase: C6V83_12350, C6V83_14205. Then: 4-Methyl-2-oxopentanoate + CO2 <=> (2S)-2-Isopropyl-3-oxosuccinate (R01652). Non-enzymatic.

[Ectoine biosynthesis, aspartate => ectoine (module M00033, complete in this genome)]
Step 1: L-Aspartate => 4-Phospho-L-aspartate. ATP + L-Aspartate <=> ADP + 4-Phospho-L-aspartate (R00480, EC 2.7.2.4). Catalysed by aspartate kinase: C6V83_02775.
Step 2: 4-Phospho-L-aspartate => L-Aspartate 4-semialdehyde. L-Aspartate 4-semialdehyde + Orthophosphate + NADP+ <=> 4-Phospho-L-aspartate + NADPH + H+ (R02291, EC 1.2.1.11). Catalysed by aspartate-semialdehyde dehydrogenase: C6V83_02780.
Step 3: L-Aspartate 4-semialdehyde => L-2,4-Diaminobutanoate. L-Glutamate + L-Aspartate 4-semialdehyde <=> 2-Oxoglutarate + L-2,4-Diaminobutanoate (R06977, EC 2.6.1.76). Catalysed by diaminobutyrate-2-oxoglutarate transaminase: ectB (C6V83_08815).
Step 4: L-2,4-Diaminobutanoate => N(gamma)-Acetyldiaminobutyrate. L-2,4-Diaminobutanoate + Acetyl-CoA <=> N(gamma)-Acetyldiaminobutyrate + CoA (R06978, EC 2.3.1.178). Catalysed by L-2,4-diaminobutyric acid acetyltransferase: ectA (C6V83_08820).
Step 5: N(gamma)-Acetyldiaminobutyrate => Ectoine. N(gamma)-Acetyldiaminobutyrate <=> H2O + Ectoine (R06979, EC 4.2.1.108). Catalysed by L-ectoine synthase: ectC (C6V83_08810).

[Valine/isoleucine biosynthesis, pyruvate => valine / 2-oxobutanoate => isoleucine (module M00019, partly present)]
Step 1: Pyruvate => (S)-2-Acetolactate. (S)-2-Acetolactate + CO2 <=> 2 Pyruvate (R00226, EC 2.2.1.6). Catalysed by acetolactate synthase I/III small subunit: C6V83_14280.
Step 2: (S)-2-Acetolactate <=> 3-Hydroxy-3-methyl-2-oxobutanoic acid (R05071, EC 1.1.1.86). Catalysed by ketol-acid reductoisomerase: C6V83_14275.
Step 3: 3-Hydroxy-3-methyl-2-oxobutanoic acid => (R)-2,3-Dihydroxy-3-methylbutanoate. (R)-2,3-Dihydroxy-3-methylbutanoate + NADP+ <=> 3-Hydroxy-3-methyl-2-oxobutanoic acid + NADPH + H+ (R04440, EC 1.1.1.86). Catalysed by ketol-acid reductoisomerase: C6V83_14275.
Alternative to steps 2-3: (S)-2-Acetolactate => (R)-2,3-Dihydroxy-3-methylbutanoate. (R)-2,3-Dihydroxy-3-methylbutanoate + NADP+ <=> (S)-2-Acetolactate + NADPH + H+ (R04439, EC 1.1.1.86). Catalysed by ketol-acid reductoisomerase: C6V83_14275.
Step 4: (R)-2,3-Dihydroxy-3-methylbutanoate => 3-Methyl-2-oxobutanoic acid. (R)-2,3-Dihydroxy-3-methylbutanoate <=> 3-Methyl-2-oxobutanoic acid + H2O (R04441, EC 4.2.1.9). Catalysed by dihydroxy-acid dehydratase: C6V83_14300.
Step 5: 3-Methyl-2-oxobutanoic acid <=> L-Valine. L-Valine + 2-Oxoglutarate <=> 3-Methyl-2-oxobutanoic acid + L-Glutamate (R01214, EC 2.6.1.42). Catalysed by branched-chain amino acid aminotransferase: C6V83_13020.
Step 6: New starting compound: 2-Oxobutanoate => (S)-2-Aceto-2-hydroxybutanoate. Pyruvate + 2-Oxobutanoate <=> (S)-2-Aceto-2-hydroxybutanoate + CO2 (R08648, EC 2.2.1.6). Catalysed by acetolactate synthase I/III small subunit: C6V83_14280.
Step 7: (S)-2-Aceto-2-hydroxybutanoate <=> (R)-3-Hydroxy-3-methyl-2-oxopentanoate (R05069, EC 1.1.1.86). Catalysed by ketol-acid reductoisomerase: C6V83_14275.
Step 8: (R)-3-Hydroxy-3-methyl-2-oxopentanoate => (R)-2,3-Dihydroxy-3-methylpentanoate. (R)-2,3-Dihydroxy-3-methylpentanoate + NADP+ <=> (R)-3-Hydroxy-3-methyl-2-oxopentanoate + NADPH + H+ (R05068, EC 1.1.1.86). Catalysed by ketol-acid reductoisomerase: C6V83_14275.
Step 9: (R)-2,3-Dihydroxy-3-methylpentanoate => (S)-3-Methyl-2-oxopentanoic acid. (R)-2,3-Dihydroxy-3-methylpentanoate <=> (S)-3-Methyl-2-oxopentanoic acid + H2O (R05070, EC 4.2.1.9). Catalysed by dihydroxy-acid dehydratase: C6V83_14300.
Step 10: (S)-3-Methyl-2-oxopentanoic acid <=> L-Isoleucine. L-Isoleucine + 2-Oxoglutarate <=> (S)-3-Methyl-2-oxopentanoic acid + L-Glutamate (R02199, EC 2.6.1.42). Catalysed by branched-chain amino acid aminotransferase: C6V83_13020.

[Isoleucine biosynthesis, pyruvate => 2-oxobutanoate (module M00535, partly present)]
Step 1: Pyruvate => (R)-2-Methylmalate. Reaction R07399. No gene is listed for this step.
Step 2: (R)-2-Methylmalate => 2-Methylmaleate. (R)-2-Methylmalate <=> 2-Methylmaleate + H2O (R03896, EC 4.2.1.35). Catalysed by 3-isopropylmalate/(R)-2-methylmalate dehydratase large subunit: leuC; 3-isopropylmalate/(R)-2-methylmalate dehydratase small subunit: leuD.
Step 3: 2-Methylmaleate => D-erythro-3-Methylmalate. 2-Methylmaleate + H2O <=> D-erythro-3-Methylmalate (R03898, EC 4.2.1.35). Catalysed by 3-isopropylmalate/(R)-2-methylmalate dehydratase large subunit: leuC; 3-isopropylmalate/(R)-2-methylmalate dehydratase small subunit: leuD.
Step 4: D-erythro-3-Methylmalate => 2-Oxobutanoate. 2-Oxobutanoate + CO2 + NADH + H+ <=> D-erythro-3-Methylmalate + NAD+ (R00994, EC 1.1.1.85). Catalysed by 3-isopropylmalate dehydrogenase: C6V83_12350, C6V83_14205.

[Further reactions]
2-Oxoglutarate <=> L-Glutamate. L-Alanine + 2-Oxoglutarate <=> Pyruvate + L-Glutamate (R00258, EC 2.6.1.2). Catalysed by alanine-synthesizing transaminase: C6V83_03140, C6V83_15110.
2-Oxoglutarate => Succinyl-CoA. 2-Oxoglutarate + CoA + NAD+ <=> Succinyl-CoA + CO2 + NADH + H+ (R08549, EC 1.2.1.105). Catalysed by dihydrolipoyl dehydrogenase: lpdA (C6V83_17570); multifunctional 2-oxoglutarate metabolism enzyme: kgd (C6V83_07460).
2-Oxoadipate => Glutaryl-CoA. 2-Oxoadipate + CoA + NAD+ <=> Glutaryl-CoA + CO2 + NADH + H+ (R01933, EC 1.2.1.-). Catalysed by dihydrolipoyl dehydrogenase: lpdA.
Pyruvate => Acetyl-CoA. Pyruvate + CoA + NAD+ <=> Acetyl-CoA + CO2 + NADH + H+ (R00209, EC 1.2.1.104). Catalysed by pyruvate dehydrogenase E1 component: aceE (C6V83_13375); dihydrolipoyl dehydrogenase: lpdA; pyruvate dehydrogenase E2 component (dihydrolipoyllysine-residue acetyltransferase): sucB (C6V83_13035).
3-Methyl-2-oxobutanoic acid => 2-Methylpropanoyl-CoA. 3-Methyl-2-oxobutanoic acid + CoA + NAD+ <=> 2-Methylpropanoyl-CoA + CO2 + NADH + H+ (R01210, EC 1.2.1.25). Catalysed by dihydrolipoyl dehydrogenase: lpdA.
2-Oxobutanoate <=> (S)-2-Aminobutanoate. (S)-2-Aminobutanoate + 2-Oxoglutarate <=> 2-Oxobutanoate + L-Glutamate (R10991, EC 2.6.1.42). Catalysed by branched-chain amino acid aminotransferase: C6V83_13020.
(S)-3-Methyl-2-oxopentanoic acid => (S)-2-Methylbutanoyl-CoA. (S)-3-Methyl-2-oxopentanoic acid + CoA + NAD+ <=> (S)-2-Methylbutanoyl-CoA + CO2 + NADH + H+ (R03171, EC 1.2.1.25). Catalysed by dihydrolipoyl dehydrogenase: lpdA.
alpha-Isopropylmalate => (2R,3S)-3-Isopropylmalate. (2R,3S)-3-Isopropylmalate <=> alpha-Isopropylmalate (R10170, EC 4.2.1.33). Catalysed by 3-isopropylmalate/(R)-2-methylmalate dehydratase large subunit: leuC; 3-isopropylmalate/(R)-2-methylmalate dehydratase small subunit: leuD.
(2R,3S)-3-Isopropylmalate => 4-Methyl-2-oxopentanoate. (2R,3S)-3-Isopropylmalate + NAD+ <=> 4-Methyl-2-oxopentanoate + CO2 + NADH + H+ (R10052, EC 1.1.1.85). Catalysed by 3-isopropylmalate dehydrogenase: C6V83_12350, C6V83_14205.
4-Methyl-2-oxopentanoate <=> L-Leucine. L-Leucine + 2-Oxoglutarate <=> 4-Methyl-2-oxopentanoate + L-Glutamate (R01090, EC 2.6.1.42). Catalysed by branched-chain amino acid aminotransferase: C6V83_13020.
4-Methyl-2-oxopentanoate => 3-Methylbutanoyl-CoA. 4-Methyl-2-oxopentanoate + CoA + NAD+ <=> 3-Methylbutanoyl-CoA + CO2 + NADH + H+ (R01651, EC 1.2.1.25). Catalysed by dihydrolipoyl dehydrogenase: lpdA.
2-(2'-Methylthio)ethylmalic acid <=> 3-(2'-Methylthio)ethylmalic acid (R08620, EC 4.2.1.170). Catalysed by 3-isopropylmalate/(R)-2-methylmalate dehydratase large subunit: leuC.
Links 2-Oxo-5-methylthiopentanoic acid and Homomethionine. 2-Oxo-5-methylthiopentanoic acid + L-Amino acid <=> Homomethionine + 2-Oxo acid (R08622, EC 2.6.1.-). Catalysed by branched-chain amino acid aminotransferase: C6V83_13020.
2-(3'-Methylthio)propylmalic acid <=> 3-(3'-Methylthio)propylmalic acid (R08624, EC 4.2.1.170). Catalysed by 3-isopropylmalate/(R)-2-methylmalate dehydratase large subunit: leuC.
Links 2-Oxo-6-methylthiohexanoic acid and Dihomomethionine. 2-Oxo-6-methylthiohexanoic acid + L-Amino acid <=> Dihomomethionine + 2-Oxo acid (R08626, EC 2.6.1.-). Catalysed by branched-chain amino acid aminotransferase: C6V83_13020.
2-(4'-Methylthio)butylmalic acid <=> 3-(4'-Methylthio)butylmalic acid (R08628, EC 4.2.1.170). Catalysed by 3-isopropylmalate/(R)-2-methylmalate dehydratase large subunit: leuC.
2-(5'-Methylthio)pentylmalic acid <=> 3-(5'-Methylthio)pentylmalic acid (R08634, EC 4.2.1.170). Catalysed by 3-isopropylmalate/(R)-2-methylmalate dehydratase large subunit: leuC.
2-(6'-Methylthio)hexylmalic acid <=> 3-(6'-Methylthio)hexylmalic acid (R08641, EC 4.2.1.170). Catalysed by 3-isopropylmalate/(R)-2-methylmalate dehydratase large subunit: leuC.
2-(7'-Methylthio)heptylmalic acid <=> 3-(7'-Methylthio)heptylmalic acid (R08645, EC 4.2.1.170). Catalysed by 3-isopropylmalate/(R)-2-methylmalate dehydratase large subunit: leuC.

[Modules complete in this genome]
Ornithine biosynthesis, glutamate => ornithine (M00028)
Ectoine biosynthesis, aspartate => ectoine (M00033)
Citrate cycle, first carbon oxidation, oxaloacetate => 2-oxoglutarate (M00010)
Citrate cycle, second carbon oxidation, 2-oxoglutarate => oxaloacetate (M00011)
Leucine biosynthesis, 2-oxoisovalerate => 2-oxoisocaproate (M00432)
Pyruvate oxidation, pyruvate => acetyl-CoA (M00307)

[Related pathways]
Citrate cycle (TCA cycle); Arginine biosynthesis; Alanine, aspartate and glutamate metabolism; Glycine, serine and threonine metabolism; Cysteine and methionine metabolism; Valine, leucine and isoleucine biosynthesis; Lysine biosynthesis; Lysine degradation; Pyruvate metabolism; Propanoate metabolism; Methane metabolism
